A KEGG organism pathway
Organism: Acinetobacter sp. DUT-2 (Prokaryotes > Bacteria > other Gammaproteobacteria > Acinetobacter)
The steps and any description are KEGG's general ones. This genome's genes are matched to them by orthology.
Only part of this genome's gene assignments is listed here.

## Reaction sequence 1 (genes listed for only part of it)
1. 5-Phospho-alpha-D-ribose 1-diphosphate <=> 1-(5-Phospho-D-ribosyl)-ATP. 1-(5-Phospho-D-ribosyl)-ATP + Diphosphate <=> ATP + 5-Phospho-alpha-D-ribose 1-diphosphate (R01071, EC 2.4.2.17). Catalysed by ATP phosphoribosyltransferase: hisG (A0J50_14110); ATP phosphoribosyltransferase regulatory subunit: A0J50_11820.
2. 1-(5-Phospho-D-ribosyl)-ATP => Phosphoribosyl-AMP. Reaction R04035.
3. Phosphoribosyl-AMP => 5-(5-Phospho-D-ribosylaminoformimino)-1-(5-phosphoribosyl)-imidazole-4-carboxamide. Reaction R04037.
4. 5-(5-Phospho-D-ribosylaminoformimino)-1-(5-phosphoribosyl)-imidazole-4-carboxamide <=> N-(5'-Phospho-D-1'-ribulosylformimino)-5-amino-1-(5''-phospho-D-ribosyl)-4-imidazolecarboxamide (R04640, EC 5.3.1.16). Catalysed by phosphoribosylformimino-5-aminoimidazole carboxamide ribotide isomerase: A0J50_01180.
5. N-(5'-Phospho-D-1'-ribulosylformimino)-5-amino-1-(5''-phospho-D-ribosyl)-4-imidazolecarboxamide => D-erythro-1-(Imidazol-4-yl)glycerol 3-phosphate. N-(5'-Phospho-D-1'-ribulosylformimino)-5-amino-1-(5''-phospho-D-ribosyl)-4-imidazolecarboxamide + L-Glutamine <=> D-erythro-1-(Imidazol-4-yl)glycerol 3-phosphate + 1-(5'-Phosphoribosyl)-5-amino-4-imidazolecarboxamide + L-Glutamate (R04558, EC 4.3.2.10). Catalysed by imidazole glycerol-phosphate synthase subunit HisF: A0J50_01145; imidazole glycerol-phosphate synthase subunit HisH: A0J50_01195.
6. D-erythro-1-(Imidazol-4-yl)glycerol 3-phosphate => 3-(Imidazol-4-yl)-2-oxopropyl phosphate. D-erythro-1-(Imidazol-4-yl)glycerol 3-phosphate <=> 3-(Imidazol-4-yl)-2-oxopropyl phosphate + H2O (R03457, EC 4.2.1.19). Catalysed by imidazoleglycerol-phosphate dehydratase: A0J50_01200.
7. 3-(Imidazol-4-yl)-2-oxopropyl phosphate <=> L-Histidinol phosphate. L-Histidinol phosphate + 2-Oxoglutarate <=> 3-(Imidazol-4-yl)-2-oxopropyl phosphate + L-Glutamate (R03243, EC 2.6.1.9). Catalysed by histidinol-phosphate aminotransferase: A0J50_14100.
8. L-Histidinol phosphate => L-Histidinol. L-Histidinol phosphate + H2O <=> L-Histidinol + Orthophosphate (R03013, EC 3.1.3.15). Catalysed by histidinol-phosphatase: A0J50_15430.
9. L-Histidinol => L-Histidinal. L-Histidinol + NAD+ <=> L-Histidinal + NADH + H+ (R03012, EC 1.1.1.23). Catalysed by histidinol dehydrogenase: A0J50_14105.
10. L-Histidinal => L-Histidine. L-Histidinal + H2O + NAD+ <=> L-Histidine + NADH + H+ (R01163, EC 1.1.1.23). Catalysed by histidinol dehydrogenase: A0J50_14105.

## Further reactions
- Urocanate => 4-Imidazolone-5-propanoate. 4-Imidazolone-5-propanoate <=> Urocanate + H2O (R02914, EC 4.2.1.49). Catalysed by urocanate hydratase: A0J50_00280.
- N-Formimino-L-glutamate => L-Glutamate. N-Formimino-L-glutamate + H2O <=> L-Glutamate + Formamide (R02285, EC 3.5.3.8). Catalysed by formiminoglutamase: A0J50_00300.
- L-Glutamate + L-Cysteine => gamma-L-Glutamyl-L-cysteine. ATP + L-Glutamate + L-Cysteine <=> ADP + Orthophosphate + gamma-L-Glutamyl-L-cysteine (R00894, EC 6.3.2.2). Catalysed by glutamate---cysteine ligase: A0J50_00520.
- L-Histidine => Histamine. L-Histidine <=> Histamine + CO2 (R01167, EC 4.1.1.22). Catalysed by histidine decarboxylase: A0J50_05180.

This pathway is Histidine metabolism - Acinetobacter sp. DUT-2.
KEGG pathway acw00340
Class: Metabolism > Amino acid metabolism
